AGORA2 Escherichia coli p0305293 15: Transport, periplasmatic (part 6 of 6)
Organism: Escherichia coli p0305293 15
1143 reactions.

reaction | equation | compartment | EC | gene rule | PMID
SB_Ytepp: beta-glucuronidase reaction product export Sb_Y (Intermediate Of M4), periplasmatic | Sb_Y (Intermediate Of M4) [cytosol] => Sb_Y (Intermediate Of M4) [periplasm] | several | - | - | -
SB_Ytex: Sb_Y (Intermediate Of M4) diffusion extracellular to periplasm | Sb_Y (Intermediate Of M4) [extracellular space] <=> Sb_Y (Intermediate Of M4) [periplasm] | several | - | - | -
SCH_488128tex: SCH 488128 diffusion extracellular to periplasm | SCH 488128 [extracellular space] <=> SCH 488128 [periplasm] | several | - | - | -
SCH_488128t2pp: Glucuronate transport in via proton symport SCH 488128, periplasmatic | H+ [periplasm] + SCH 488128 [periplasm] => H+ [cytosol] + SCH 488128 [cytosol] | several | - | - | -
SCH_57871_GLCtex: SCH 57871 Glucuronide diffusion extracellular to periplasm | SCH 57871 Glucuronide [extracellular space] <=> SCH 57871 Glucuronide [periplasm] | several | - | - | -
SCH_57871_GLCt2pp: Glucuronate transport in via proton symport SCH 57871 Glucuronide, periplasmatic | H+ [periplasm] + SCH 57871 Glucuronide [periplasm] => H+ [cytosol] + SCH 57871 Glucuronide [cytosol] | several | - | - | -
SCH_57871tepp: beta-glucuronidase reaction product export SCH 57871, periplasmatic | SCH 57871 [cytosol] => SCH 57871 [periplasm] | several | - | - | -
SCH_57871tex: SCH 57871 diffusion extracellular to periplasm | SCH 57871 [extracellular space] <=> SCH 57871 [periplasm] | several | - | - | -
SELNItex: selenite diffusion extracellular to periplasm | selenite [extracellular space] <=> selenite [periplasm] | several | - | - | -
SELtex: selenate diffusion extracellular to periplasm | selenate [extracellular space] <=> selenate [periplasm] | several | - | - | -
SER_Dtex: D-serine diffusion extracellular to periplasm | D-serine [extracellular space] <=> D-serine [periplasm] | several | - | - | -
DSERt2rpp: d_Serine transport via proton symport, periplasmatic | H+ [periplasm] + D-serine [periplasm] <=> H+ [cytosol] + D-serine [cytosol] | several | - | - | -
SER_Ltex: L-serine diffusion extracellular to periplasm | L-serine [extracellular space] <=> L-serine [periplasm] | several | - | - | -
r2471pp: Major Facilitator (Mfs) Tcdb:2.A.18.8.1, periplasmatic | H+ [periplasm] + L-serine [periplasm] => H+ [cytosol] + L-serine [cytosol] | several | - | - | -
r2526pp: Major Facilitator (Mfs) Tcdb:2.A.1.44.1, periplasmatic | L-serine [periplasm] <=> L-serine [cytosol] | several | - | - | -
SFND_1689_GLCtex: Nw 1689 Acyl Glucuronide diffusion extracellular to periplasm | Nw 1689 Acyl Glucuronide [extracellular space] <=> Nw 1689 Acyl Glucuronide [periplasm] | several | - | - | -
SFND_1689_GLCt2pp: Glucuronate transport in via proton symport Nw 1689 Acyl Glucuronide, periplasmatic | H+ [periplasm] + Nw 1689 Acyl Glucuronide [periplasm] => H+ [cytosol] + Nw 1689 Acyl Glucuronide [cytosol] | several | - | - | -
SFND_1689tepp: beta-glucuronidase reaction product export Nw 1689 (N-Dealkylated Safinamide), periplasmatic | Nw 1689 (N-Dealkylated Safinamide) [cytosol] => Nw 1689 (N-Dealkylated Safinamide) [periplasm] | several | - | - | -
SFND_1689tex: Nw 1689 (N-Dealkylated Safinamide) diffusion extracellular to periplasm | Nw 1689 (N-Dealkylated Safinamide) [extracellular space] <=> Nw 1689 (N-Dealkylated Safinamide) [periplasm] | several | - | - | -
SFTZ_GLCtex: Sulfathiazole Glucuronide diffusion extracellular to periplasm | Sulfathiazole Glucuronide [extracellular space] <=> Sulfathiazole Glucuronide [periplasm] | several | - | - | -
SFTZ_GLCt2pp: Glucuronate transport in via proton symport Sulfathiazole Glucuronide, periplasmatic | H+ [periplasm] + Sulfathiazole Glucuronide [periplasm] => H+ [cytosol] + Sulfathiazole Glucuronide [cytosol] | several | - | - | -
SFTZtepp: beta-glucuronidase reaction product export Sulfathiazole, periplasmatic | Sulfathiazole [cytosol] => Sulfathiazole [periplasm] | several | - | - | -
SFTZtex: Sulfathiazole diffusion extracellular to periplasm | Sulfathiazole [extracellular space] <=> Sulfathiazole [periplasm] | several | - | - | -
SHEMEtex: Siroheme diffusion extracellular to periplasm | Siroheme [extracellular space] <=> Siroheme [periplasm] | several | - | - | -
SHEMEabcpp: Siroheme transport via ABC system, periplasmatic | ATP [cytosol] + H2O [cytosol] + Siroheme [periplasm] => ADP [cytosol] + H+ [cytosol] + phosphate [cytosol] + Siroheme [cytosol] | several | - | - | -
SIMVGLUCtex: simvastatin-acyl-glucuronide diffusion extracellular to periplasm | simvastatin-acyl-glucuronide [extracellular space] <=> simvastatin-acyl-glucuronide [periplasm] | several | - | - | -
SIMVGLUCt2pp: Glucuronate transport in via proton symport simvastatin-acyl-glucuronide, periplasmatic | H+ [periplasm] + simvastatin-acyl-glucuronide [periplasm] => H+ [cytosol] + simvastatin-acyl-glucuronide [cytosol] | several | - | - | -
SMAP_GLCtex: 2-Sulfamoylacetylphenol Glucuronide diffusion extracellular to periplasm | 2-Sulfamoylacetylphenol Glucuronide [extracellular space] <=> 2-Sulfamoylacetylphenol Glucuronide [periplasm] | several | - | - | -
SMAP_GLCt2pp: Glucuronate transport in via proton symport 2-Sulfamoylacetylphenol Glucuronide, periplasmatic | H+ [periplasm] + 2-Sulfamoylacetylphenol Glucuronide [periplasm] => H+ [cytosol] + 2-Sulfamoylacetylphenol Glucuronide [cytosol] | several | - | - | -
SMAPtepp: beta-glucuronidase reaction product export 2-Sulfamoylacetylphenol, periplasmatic | 2-Sulfamoylacetylphenol [cytosol] => 2-Sulfamoylacetylphenol [periplasm] | several | - | - | -
SMAPtex: 2-Sulfamoylacetylphenol diffusion extracellular to periplasm | 2-Sulfamoylacetylphenol [extracellular space] <=> 2-Sulfamoylacetylphenol [periplasm] | several | - | - | -
SMVACIDtepp: beta-glucuronidase reaction product export simvastatin dihydroxy acid form, periplasmatic | simvastatin dihydroxy acid form [cytosol] => simvastatin dihydroxy acid form [periplasm] | several | - | - | -
SMVACIDtex: simvastatin dihydroxy acid form diffusion extracellular to periplasm | simvastatin dihydroxy acid form [extracellular space] <=> simvastatin dihydroxy acid form [periplasm] | several | - | - | -
SN38Gtex: SN38 glucuronide diffusion extracellular to periplasm | SN38 glucuronide [extracellular space] <=> SN38 glucuronide [periplasm] | several | - | - | -
SN38Gt2pp: Glucuronate transport in via proton symport SN38 glucuronide, periplasmatic | H+ [periplasm] + SN38 glucuronide [periplasm] => H+ [cytosol] + SN38 glucuronide [cytosol] | several | - | - | -
SN38tepp: beta-glucuronidase reaction product export SN-38 (active metabolite of irinotecan), periplasmatic | SN-38 [cytosol] => SN-38 [periplasm] | several | - | - | -
SN38tex: SN-38 diffusion extracellular to periplasm | SN-38 [extracellular space] <=> SN-38 [periplasm] | several | - | - | -
SO4tex: sulfate diffusion extracellular to periplasm | sulfate [extracellular space] <=> sulfate [periplasm] | several | - | - | -
SO4t2pp: sulfate transport in via proton symport, periplasmatic | H+ [periplasm] + sulfate [periplasm] <=> H+ [cytosol] + sulfate [cytosol] | several | - | - | -
SULabcpp: sulfate transport via ABC system, periplasmatic | ATP [cytosol] + H2O [cytosol] + sulfate [periplasm] => ADP [cytosol] + H+ [cytosol] + phosphate [cytosol] + sulfate [cytosol] | several | 3.6.3.25 | - | -
SPMDtex: Spermidine diffusion extracellular to periplasm | Spermidine [extracellular space] <=> Spermidine [periplasm] | several | - | - | -
SPMDabcpp: spermidine transport via ABC system, periplasmatic | ATP [cytosol] + H2O [cytosol] + Spermidine [periplasm] => ADP [cytosol] + H+ [cytosol] + phosphate [cytosol] + Spermidine [cytosol] | several | 3.6.3.31 | - | -
SPZ_GLCtex: Sulfinpyrazone Glucuronide diffusion extracellular to periplasm | Sulfinpyrazone Glucuronide [extracellular space] <=> Sulfinpyrazone Glucuronide [periplasm] | several | - | - | -
SPZ_GLCt2pp: Glucuronate transport in via proton symport Sulfinpyrazone Glucuronide, periplasmatic | H+ [periplasm] + Sulfinpyrazone Glucuronide [periplasm] => H+ [cytosol] + Sulfinpyrazone Glucuronide [cytosol] | several | - | - | -
SPZ_SFN_GLCtex: Sulfinpyrazone Sulfone Glucuronide diffusion extracellular to periplasm | Sulfinpyrazone Sulfone Glucuronide [extracellular space] <=> Sulfinpyrazone Sulfone Glucuronide [periplasm] | several | - | - | -
SPZ_SFN_GLCt2pp: Glucuronate transport in via proton symport Sulfinpyrazone Sulfone Glucuronide, periplasmatic | H+ [periplasm] + Sulfinpyrazone Sulfone Glucuronide [periplasm] => H+ [cytosol] + Sulfinpyrazone Sulfone Glucuronide [cytosol] | several | - | - | -
SPZ_SFNtepp: beta-glucuronidase reaction product export Sulfinpyrazone Sulfone, periplasmatic | Sulfinpyrazone Sulfone [cytosol] => Sulfinpyrazone Sulfone [periplasm] | several | - | - | -
SPZ_SFNtex: Sulfinpyrazone Sulfone diffusion extracellular to periplasm | Sulfinpyrazone Sulfone [extracellular space] <=> Sulfinpyrazone Sulfone [periplasm] | several | - | - | -
SPZtepp: beta-glucuronidase reaction product export Sulfinpyrazone, periplasmatic | Sulfinpyrazone [cytosol] => Sulfinpyrazone [periplasm] | several | - | - | -
SPZtex: Sulfinpyrazone diffusion extracellular to periplasm | Sulfinpyrazone [extracellular space] <=> Sulfinpyrazone [periplasm] | several | - | - | -
STG_M3tex: Sitagliptin M3 (Ether Glucuronide Conjugate Of A Hydroxylated Derivative) diffusion extracellular to periplasm | Sitagliptin M3 (Ether Glucuronide Conjugate Of A Hydroxylated Derivative) [extracellular space] <=> Sitagliptin M3 (Ether Glucuronide Conjugate Of A Hydroxylated Derivative) [periplasm] | several | - | - | -
STG_M3t2pp: Glucuronate transport in via proton symport Sitagliptin M3 (Ether Glucuronide Conjugate Of A Hydroxylated Derivative), periplasm... <Preview truncated at 128 characters> | H+ [periplasm] + Sitagliptin M3 (Ether Glucuronide Conjugate Of A Hydroxylated Derivative) [periplasm] => H+ [cytosol] + Sitagliptin M3 (Ether Glucuronide Conjugate Of A Hydroxylated Derivative) [cytosol] | several | - | - | -
STG_M4tex: Sitagliptin M4 (N-Carbomyl Glucuronide Conjugate) diffusion extracellular to periplasm | Sitagliptin M4 (N-Carbomyl Glucuronide Conjugate) [extracellular space] <=> Sitagliptin M4 (N-Carbomyl Glucuronide Conjugate) [periplasm] | several | - | - | -
STG_M4t2pp: Glucuronate transport in via proton symport Sitagliptin M4 (N-Carbomyl Glucuronide Conjugate), periplasmatic | H+ [periplasm] + Sitagliptin M4 (N-Carbomyl Glucuronide Conjugate) [periplasm] => H+ [cytosol] + Sitagliptin M4 (N-Carbomyl Glucuronide Conjugate) [cytosol] | several | - | - | -
STGtepp: beta-glucuronidase reaction product export Sitagliptin, periplasmatic | Sitagliptin [cytosol] => Sitagliptin [periplasm] | several | - | - | -
STGtex: Sitagliptin diffusion extracellular to periplasm | Sitagliptin [extracellular space] <=> Sitagliptin [periplasm] | several | - | - | -
SUCRtex: Sucrose diffusion extracellular to periplasm | Sucrose [extracellular space] <=> Sucrose [periplasm] | several | - | - | -
SUCptspp: sucrose transport via PEP:Pyr PTS, periplasmatic | Phosphoenolpyruvate [cytosol] + Sucrose [periplasm] => Pyruvate [cytosol] + Sucrose 6-phosphate [cytosol] | several | - | - | -
SULFACtex: sulfoacetate diffusion extracellular to periplasm | sulfoacetate [extracellular space] <=> sulfoacetate [periplasm] | several | - | - | -
SULFACabcpp: sulfoacetate transport via ABC system, periplasmatic | ATP [cytosol] + H2O [cytosol] + sulfoacetate [periplasm] => ADP [cytosol] + H+ [cytosol] + phosphate [cytosol] + sulfoacetate [cytosol] | several | - | - | -
S_4OH_WARF_GLCtex: S-4-Hydroxywarfarin Glucuronate diffusion extracellular to periplasm | S-4-Hydroxywarfarin Glucuronate [extracellular space] <=> S-4-Hydroxywarfarin Glucuronate [periplasm] | several | - | - | -
S_4OH_WARF_GLCt2pp: Glucuronate transport in via proton symport S-4-Hydroxywarfarin Glucuronate, periplasmatic | S-4-Hydroxywarfarin Glucuronate [periplasm] + H+ [periplasm] => S-4-Hydroxywarfarin Glucuronate [cytosol] + H+ [cytosol] | several | - | - | -
S_4OH_WARFtepp: beta-glucuronidase reaction product export S-4-Hydroxywarfarin, periplasmatic | S-4-Hydroxywarfarin [cytosol] => S-4-Hydroxywarfarin [periplasm] | several | - | - | -
S_4OH_WARFtex: S-4-Hydroxywarfarin diffusion extracellular to periplasm | S-4-Hydroxywarfarin [extracellular space] <=> S-4-Hydroxywarfarin [periplasm] | several | - | - | -
S_6OH_WARF_GLCtex: S-6-Hydroxywarfarin Glucuronate diffusion extracellular to periplasm | S-6-Hydroxywarfarin Glucuronate [extracellular space] <=> S-6-Hydroxywarfarin Glucuronate [periplasm] | several | - | - | -
S_6OH_WARF_GLCt2pp: Glucuronate transport in via proton symport S-6-Hydroxywarfarin Glucuronate, periplasmatic | S-6-Hydroxywarfarin Glucuronate [periplasm] + H+ [periplasm] => S-6-Hydroxywarfarin Glucuronate [cytosol] + H+ [cytosol] | several | - | - | -
S_6OH_WARFtepp: beta-glucuronidase reaction product export S-6-Hydroxywarfarin, periplasmatic | S-6-Hydroxywarfarin [cytosol] => S-6-Hydroxywarfarin [periplasm] | several | - | - | -
S_6OH_WARFtex: S-6-Hydroxywarfarin diffusion extracellular to periplasm | S-6-Hydroxywarfarin [extracellular space] <=> S-6-Hydroxywarfarin [periplasm] | several | - | - | -
TAGURtex: D-Tagaturonate diffusion extracellular to periplasm | D-Tagaturonate [extracellular space] <=> D-Tagaturonate [periplasm] | several | - | - | -
TAGURabcpp: D-Tagaturonate transport via ABC system, periplasmatic | ATP [cytosol] + H2O [cytosol] + D-Tagaturonate [periplasm] => ADP [cytosol] + H+ [cytosol] + phosphate [cytosol] + D-Tagaturonate [cytosol] | several | - | - | -
TATtex: N-(2-Methyl-3-Chlorophenyl)-Anthranilic Acid diffusion extracellular to periplasm | N-(2-Methyl-3-Chlorophenyl)-Anthranilic Acid [extracellular space] <=> N-(2-Methyl-3-Chlorophenyl)-Anthranilic Acid [periplasm] | several | - | - | -
TATt2pp: Glucuronate transport in via proton symport N-(2-Methyl-3-Chlorophenyl)-Anthranilic Acid, periplasmatic | H+ [periplasm] + N-(2-Methyl-3-Chlorophenyl)-Anthranilic Acid [periplasm] => H+ [cytosol] + N-(2-Methyl-3-Chlorophenyl)-Anthranilic Acid [cytosol] | several | - | - | -
TAURtex: Taurine diffusion extracellular to periplasm | Taurine [extracellular space] <=> Taurine [periplasm] | several | - | - | -
TAURabcpp: taurine transport via ABC system, periplasmatic | ATP [cytosol] + H2O [cytosol] + Taurine [periplasm] => ADP [cytosol] + H+ [cytosol] + phosphate [cytosol] + Taurine [cytosol] | several | 3.6.3.36 | - | -
TGZ_GLCtex: Troglitazone Glucuronide diffusion extracellular to periplasm | Troglitazone Glucuronide [extracellular space] <=> Troglitazone Glucuronide [periplasm] | several | - | - | -
TGZ_GLCt2pp: Glucuronate transport in via proton symport Troglitazone Glucuronide, periplasmatic | H+ [periplasm] + Troglitazone Glucuronide [periplasm] => H+ [cytosol] + Troglitazone Glucuronide [cytosol] | several | - | - | -
TGZtepp: beta-glucuronidase reaction product export Troglitazone, periplasmatic | Troglitazone [cytosol] => Troglitazone [periplasm] | several | - | - | -
TGZtex: Troglitazone diffusion extracellular to periplasm | Troglitazone [extracellular space] <=> Troglitazone [periplasm] | several | - | - | -
THFtepp: Tetrahydrofolate secretion, periplasmatic | 5,6,7,8-Tetrahydrofolate [cytosol] => 5,6,7,8-Tetrahydrofolate [periplasm] | several | - | - | -
THFtex: 5,6,7,8-Tetrahydrofolate diffusion extracellular to periplasm | 5,6,7,8-Tetrahydrofolate [extracellular space] <=> 5,6,7,8-Tetrahydrofolate [periplasm] | several | - | - | -
THMtex: Thiamin diffusion extracellular to periplasm | Thiamin [extracellular space] <=> Thiamin [periplasm] | several | - | - | -
THMabcpp: thiamine transport via ABC system, periplasmatic | ATP [cytosol] + H2O [cytosol] + Thiamin [periplasm] => ADP [cytosol] + H+ [cytosol] + phosphate [cytosol] + Thiamin [cytosol] | several | - | - | -
THMtepp: Thiamine export via diffusion, periplasmatic | Thiamin [cytosol] => Thiamin [periplasm] | several | - | - | -
THR_Ltex: L-threonine diffusion extracellular to periplasm | L-threonine [extracellular space] <=> L-threonine [periplasm] | several | - | - | -
THRt2rpp: L-threonine reversible transport via proton symport, periplasmatic | H+ [periplasm] + L-threonine [periplasm] <=> H+ [cytosol] + L-threonine [cytosol] | several | - | - | -
THSACMPtepp: beta-glucuronidase reaction product export thiomethyl-sulphoxide-conjugate-acetaminophen, periplasmatic | thiomethyl-sulphoxide-conjugate-acetaminophen [cytosol] => thiomethyl-sulphoxide-conjugate-acetaminophen [periplasm] | several | - | - | -
THSACMPtex: thiomethyl-sulphoxide-conjugate-acetaminophen diffusion extracellular to periplasm | thiomethyl-sulphoxide-conjugate-acetaminophen [extracellular space] <=> thiomethyl-sulphoxide-conjugate-acetaminophen [periplasm] | several | - | - | -
THYMDtex: Thymidine diffusion extracellular to periplasm | Thymidine [extracellular space] <=> Thymidine [periplasm] | several | - | - | -
THMDt2rpp: Thymidine Transport in via Proton Symport Reversible, periplasmatic | H+ [periplasm] + Thymidine [periplasm] <=> H+ [cytosol] + Thymidine [cytosol] | several | - | - | -
THMDt4pp: Thymidine Transport in via Sodium Symport, periplasmatic | Sodium [periplasm] + Thymidine [periplasm] => Sodium [cytosol] + Thymidine [cytosol] | several | - | - | -
TLF_A_1Atepp: beta-glucuronidase reaction product export Tolfenamic Acid 1A, periplasmatic | Tolfenamic Acid 1A [cytosol] => Tolfenamic Acid 1A [periplasm] | several | - | - | -
TLF_A_1Atex: Tolfenamic Acid 1A diffusion extracellular to periplasm | Tolfenamic Acid 1A [extracellular space] <=> Tolfenamic Acid 1A [periplasm] | several | - | - | -
TLF_A_1Btepp: beta-glucuronidase reaction product export Tolfenamic Acid 1B, periplasmatic | Tolfenamic Acid 1B [cytosol] => Tolfenamic Acid 1B [periplasm] | several | - | - | -
TLF_A_1Btex: Tolfenamic Acid 1B diffusion extracellular to periplasm | Tolfenamic Acid 1B [extracellular space] <=> Tolfenamic Acid 1B [periplasm] | several | - | - | -
TLF_A_1Xtepp: beta-glucuronidase reaction product export Tolfenamic Acid 1X, periplasmatic | Tolfenamic Acid 1X [cytosol] => Tolfenamic Acid 1X [periplasm] | several | - | - | -
TLF_A_1Xtex: Tolfenamic Acid 1X diffusion extracellular to periplasm | Tolfenamic Acid 1X [extracellular space] <=> Tolfenamic Acid 1X [periplasm] | several | - | - | -
TLF_A_2Atepp: beta-glucuronidase reaction product export Tolfenamic Acid 2A, periplasmatic | Tolfenamic Acid 2A [cytosol] => Tolfenamic Acid 2A [periplasm] | several | - | - | -
TLF_A_2Atex: Tolfenamic Acid 2A diffusion extracellular to periplasm | Tolfenamic Acid 2A [extracellular space] <=> Tolfenamic Acid 2A [periplasm] | several | - | - | -
TLF_A_2tepp: beta-glucuronidase reaction product export Tolfenamic Acid 2, periplasmatic | Tolfenamic Acid 2 [cytosol] => Tolfenamic Acid 2 [periplasm] | several | - | - | -
TLF_A_2tex: Tolfenamic Acid 2 diffusion extracellular to periplasm | Tolfenamic Acid 2 [extracellular space] <=> Tolfenamic Acid 2 [periplasm] | several | - | - | -
TLF_A_3tepp: beta-glucuronidase reaction product export Tolfenamic Acid 3, periplasmatic | Tolfenamic Acid 3 [cytosol] => Tolfenamic Acid 3 [periplasm] | several | - | - | -
TLF_A_3tex: Tolfenamic Acid 3 diffusion extracellular to periplasm | Tolfenamic Acid 3 [extracellular space] <=> Tolfenamic Acid 3 [periplasm] | several | - | - | -
TLF_A_4tepp: beta-glucuronidase reaction product export Tolfenamic Acid 4, periplasmatic | Tolfenamic Acid 4 [cytosol] => Tolfenamic Acid 4 [periplasm] | several | - | - | -
TLF_A_4tex: Tolfenamic Acid 4 diffusion extracellular to periplasm | Tolfenamic Acid 4 [extracellular space] <=> Tolfenamic Acid 4 [periplasm] | several | - | - | -
TLF_A_M1tex: N-(2-Hydroxymethyl-3-Chlorophenyl)-Anthranilic Acid  diffusion extracellular to periplasm | N-(2-Hydroxymethyl-3-Chlorophenyl)-Anthranilic Acid [extracellular space] <=> N-(2-Hydroxymethyl-3-Chlorophenyl)-Anthranilic Acid [periplasm] | several | - | - | -
TLF_A_M1t2pp: Glucuronate transport in via proton symport N-(2-Hydroxymethyl-3-Chlorophenyl)-Anthranilic Acid, periplasmatic | H+ [periplasm] + N-(2-Hydroxymethyl-3-Chlorophenyl)-Anthranilic Acid [periplasm] => H+ [cytosol] + N-(2-Hydroxymethyl-3-Chlorophenyl)-Anthranilic Acid [cytosol] | several | - | - | -
TLF_A_M2tex: N-(2-Hydroxymethyl-3-Chloro-4-Hydroxyphenyl)-Anthranilic Acid  diffusion extracellular to periplasm | N-(2-Hydroxymethyl-3-Chloro-4-Hydroxyphenyl)-Anthranilic Acid [extracellular space] <=> N-(2-Hydroxymethyl-3-Chloro-4-Hydroxyphenyl)-Anthranilic Acid [periplasm] | several | - | - | -
TLF_A_M2t2pp: Glucuronate transport in via proton symport N-(2-Hydroxymethyl-3-Chloro-4-Hydroxyphenyl)-Anthranilic Acid, periplasmatic | H+ [periplasm] + N-(2-Hydroxymethyl-3-Chloro-4-Hydroxyphenyl)-Anthranilic Acid [periplasm] => H+ [cytosol] + N-(2-Hydroxymethyl-3-Chloro-4-Hydroxyphenyl)-Anthranilic Acid [cytosol] | several | - | - | -
TLF_A_M3tex: N-(2-Formyl-3-Chlorophenyl) Anthranilic Acid  diffusion extracellular to periplasm | N-(2-Formyl-3-Chlorophenyl) Anthranilic Acid [extracellular space] <=> N-(2-Formyl-3-Chlorophenyl) Anthranilic Acid [periplasm] | several | - | - | -
TLF_A_M3t2pp: Glucuronate transport in via proton symport N-(2-Formyl-3-Chlorophenyl) Anthranilic Acid, periplasmatic | H+ [periplasm] + N-(2-Formyl-3-Chlorophenyl) Anthranilic Acid [periplasm] => H+ [cytosol] + N-(2-Formyl-3-Chlorophenyl) Anthranilic Acid [cytosol] | several | - | - | -
TLF_A_M4Atex: Tolfenamic Acid M4A diffusion extracellular to periplasm | Tolfenamic Acid M4A [extracellular space] <=> Tolfenamic Acid M4A [periplasm] | several | - | - | -
TLF_A_M4At2pp: Glucuronate transport in via proton symport Tolfenamic Acid M4A, periplasmatic | H+ [periplasm] + Tolfenamic Acid M4A [periplasm] => H+ [cytosol] + Tolfenamic Acid M4A [cytosol] | several | - | - | -
TLF_A_M4tex: N-(2-Methyl-3- Chloro-4-Hydroxyphenyl)-Anthranilic Acid  diffusion extracellular to periplasm | N-(2-Methyl-3- Chloro-4-Hydroxyphenyl)-Anthranilic Acid [extracellular space] <=> N-(2-Methyl-3- Chloro-4-Hydroxyphenyl)-Anthranilic Acid [periplasm] | several | - | - | -
TLF_A_M4t2pp: Glucuronate transport in via proton symport N-(2-Methyl-3- Chloro-4-Hydroxyphenyl)-Anthranilic Acid, periplasmatic | H+ [periplasm] + N-(2-Methyl-3- Chloro-4-Hydroxyphenyl)-Anthranilic Acid [periplasm] => H+ [cytosol] + N-(2-Methyl-3- Chloro-4-Hydroxyphenyl)-Anthranilic Acid [cytosol] | several | - | - | -
TLF_A_M5Atex: Tolfenamic Acid M5A diffusion extracellular to periplasm | Tolfenamic Acid M5A [extracellular space] <=> Tolfenamic Acid M5A [periplasm] | several | - | - | -
TLF_A_M5At2pp: Glucuronate transport in via proton symport Tolfenamic Acid M5A, periplasmatic | H+ [periplasm] + Tolfenamic Acid M5A [periplasm] => H+ [cytosol] + Tolfenamic Acid M5A [cytosol] | several | - | - | -
TLF_A_M5Btex: Tolfenamic Acid M5B diffusion extracellular to periplasm | Tolfenamic Acid M5B [extracellular space] <=> Tolfenamic Acid M5B [periplasm] | several | - | - | -
TLF_A_M5Bt2pp: Glucuronate transport in via proton symport Tolfenamic Acid M5B, periplasmatic | H+ [periplasm] + Tolfenamic Acid M5B [periplasm] => H+ [cytosol] + Tolfenamic Acid M5B [cytosol] | several | - | - | -
TLF_A_M5tex: N-(2-Methyl-3-Chloro-5-Hydroxyphenyl)-Anthranilic Acid  diffusion extracellular to periplasm | N-(2-Methyl-3-Chloro-5-Hydroxyphenyl)-Anthranilic Acid [extracellular space] <=> N-(2-Methyl-3-Chloro-5-Hydroxyphenyl)-Anthranilic Acid [periplasm] | several | - | - | -
TLF_A_M5t2pp: Glucuronate transport in via proton symport N-(2-Methyl-3-Chloro-5-Hydroxyphenyl)-Anthranilic Acid, periplasmatic | H+ [periplasm] + N-(2-Methyl-3-Chloro-5-Hydroxyphenyl)-Anthranilic Acid [periplasm] => H+ [cytosol] + N-(2-Methyl-3-Chloro-5-Hydroxyphenyl)-Anthranilic Acid [cytosol] | several | - | - | -
TLF_A_M5tepp: beta-glucuronidase reaction product export N-(2-Methyl-3-Chloro-5-Hydroxyphenyl)-Anthranilic Acid, periplasmatic | N-(2-Methyl-3-Chloro-5-Hydroxyphenyl)-Anthranilic Acid [cytosol] => N-(2-Methyl-3-Chloro-5-Hydroxyphenyl)-Anthranilic Acid [periplasm] | several | - | - | -
TLF_A_M6tex: N-(2-Carboxy-3-Chlorophenyl)-Anthranilic Acid  diffusion extracellular to periplasm | N-(2-Carboxy-3-Chlorophenyl)-Anthranilic Acid [extracellular space] <=> N-(2-Carboxy-3-Chlorophenyl)-Anthranilic Acid [periplasm] | several | - | - | -
TLF_A_M6t2pp: Glucuronate transport in via proton symport N-(2-Carboxy-3-Chlorophenyl)-Anthranilic Acid, periplasmatic | H+ [periplasm] + N-(2-Carboxy-3-Chlorophenyl)-Anthranilic Acid [periplasm] => H+ [cytosol] + N-(2-Carboxy-3-Chlorophenyl)-Anthranilic Acid [cytosol] | several | - | - | -
TLF_A_M9tex: N-(2-Methyl-3-Chloro-4-Metoxyphenyl)-Anthranilic Acid  diffusion extracellular to periplasm | N-(2-Methyl-3-Chloro-4-Metoxyphenyl)-Anthranilic Acid [extracellular space] <=> N-(2-Methyl-3-Chloro-4-Metoxyphenyl)-Anthranilic Acid [periplasm] | several | - | - | -
TLF_A_M9t2pp: Glucuronate transport in via proton symport N-(2-Methyl-3-Chloro-4-Metoxyphenyl)-Anthranilic Acid, periplasmatic | H+ [periplasm] + N-(2-Methyl-3-Chloro-4-Metoxyphenyl)-Anthranilic Acid [periplasm] => H+ [cytosol] + N-(2-Methyl-3-Chloro-4-Metoxyphenyl)-Anthranilic Acid [cytosol] | several | - | - | -
TLF_Atepp: beta-glucuronidase reaction product export Tolfenamic Acid, periplasmatic | Tolfenamic Acid [cytosol] => Tolfenamic Acid [periplasm] | several | - | - | -
TLF_Atex: Tolfenamic Acid diffusion extracellular to periplasm | Tolfenamic Acid [extracellular space] <=> Tolfenamic Acid [periplasm] | several | - | - | -
TLMS_GLCtex: Telmisartan Glucuronide diffusion extracellular to periplasm | Telmisartan Glucuronide [extracellular space] <=> Telmisartan Glucuronide [periplasm] | several | - | - | -
TLMS_GLCt2pp: Glucuronate transport in via proton symport Telmisartan Glucuronide, periplasmatic | H+ [periplasm] + Telmisartan Glucuronide [periplasm] => H+ [cytosol] + Telmisartan Glucuronide [cytosol] | several | - | - | -
TLMStepp: beta-glucuronidase reaction product export Telmisartan, periplasmatic | Telmisartan [cytosol] => Telmisartan [periplasm] | several | - | - | -
TLMStex: Telmisartan diffusion extracellular to periplasm | Telmisartan [extracellular space] <=> Telmisartan [periplasm] | several | - | - | -
TMACMPtepp: beta-glucuronidase reaction product export thiomethyl-conjugate-acetaminophen, periplasmatic | thiomethyl-conjugate-acetaminophen [cytosol] => thiomethyl-conjugate-acetaminophen [periplasm] | several | - | - | -
TMACMPtex: thiomethyl-conjugate-acetaminophen diffusion extracellular to periplasm | thiomethyl-conjugate-acetaminophen [extracellular space] <=> thiomethyl-conjugate-acetaminophen [periplasm] | several | - | - | -
TMAOtex: Trimethylamine N-oxide diffusion extracellular to periplasm | Trimethylamine N-oxide [extracellular space] <=> Trimethylamine N-oxide [periplasm] | several | - | - | -
TMAtex: trimethylamine diffusion extracellular to periplasm | trimethylamine [extracellular space] <=> trimethylamine [periplasm] | several | - | - | -
TOLCP_AC_GLCtex: Tolcapone N-Acetyl Amino Glucuronide diffusion extracellular to periplasm | Tolcapone N-Acetyl Amino Glucuronide [extracellular space] <=> Tolcapone N-Acetyl Amino Glucuronide [periplasm] | several | - | - | -
TOLCP_AC_GLCt2pp: Glucuronate transport in via proton symport Tolcapone N-Acetyl Amino Glucuronide, periplasmatic | H+ [periplasm] + Tolcapone N-Acetyl Amino Glucuronide [periplasm] => H+ [cytosol] + Tolcapone N-Acetyl Amino Glucuronide [cytosol] | several | - | - | -
TOLCP_ACtepp: beta-glucuronidase reaction product export Tolcapone N-Acetyl Amino Metabolite, periplasmatic | Tolcapone N-Acetyl Amino Metabolite [cytosol] => Tolcapone N-Acetyl Amino Metabolite [periplasm] | several | - | - | -
TOLCP_ACtex: Tolcapone N-Acetyl Amino Metabolite diffusion extracellular to periplasm | Tolcapone N-Acetyl Amino Metabolite [extracellular space] <=> Tolcapone N-Acetyl Amino Metabolite [periplasm] | several | - | - | -
TOLCP_AM_GLCtex: Tolcapone Amine Glucuronide diffusion extracellular to periplasm | Tolcapone Amine Glucuronide [extracellular space] <=> Tolcapone Amine Glucuronide [periplasm] | several | - | - | -
TOLCP_AM_GLCt2pp: Glucuronate transport in via proton symport Tolcapone Amine Glucuronide, periplasmatic | H+ [periplasm] + Tolcapone Amine Glucuronide [periplasm] => H+ [cytosol] + Tolcapone Amine Glucuronide [cytosol] | several | - | - | -
TOLCP_AMtepp: beta-glucuronidase reaction product export Tolcapone Amine Derivative, periplasmatic | Tolcapone Amine Derivative [cytosol] => Tolcapone Amine Derivative [periplasm] | several | - | - | -
TOLCP_AMtex: Tolcapone Amine Derivative diffusion extracellular to periplasm | Tolcapone Amine Derivative [extracellular space] <=> Tolcapone Amine Derivative [periplasm] | several | - | - | -
TOLCP_GLCtex: Tolcapone 3-Beta-D-Glucuronide diffusion extracellular to periplasm | Tolcapone 3-Beta-D-Glucuronide [extracellular space] <=> Tolcapone 3-Beta-D-Glucuronide [periplasm] | several | - | - | -
TOLCP_GLCt2pp: Glucuronate transport in via proton symport Tolcapone 3-Beta-D-Glucuronide, periplasmatic | H+ [periplasm] + Tolcapone 3-Beta-D-Glucuronide [periplasm] => H+ [cytosol] + Tolcapone 3-Beta-D-Glucuronide [cytosol] | several | - | - | -
TOLCPtepp: beta-glucuronidase reaction product export Tolcapone?Ñ?è, periplasmatic | Tolcapone [cytosol] => Tolcapone [periplasm] | several | - | - | -
TOLCPtex: Tolcapone?Ñ?è diffusion extracellular to periplasm | Tolcapone [extracellular space] <=> Tolcapone [periplasm] | several | - | - | -
TPNOHtepp: beta-glucuronidase reaction product export Tempol Hydroxylamine, periplasmatic | Tempol Hydroxylamine [cytosol] => Tempol Hydroxylamine [periplasm] | several | - | - | -
TPNOHtex: Tempol Hydroxylamine diffusion extracellular to periplasm | Tempol Hydroxylamine [extracellular space] <=> Tempol Hydroxylamine [periplasm] | several | - | - | -
TPNO_1GLC_4Gtex: Tempol 1-O-Glucuronide And 4-O-Glucoside diffusion extracellular to periplasm | Tempol 1-O-Glucuronide And 4-O-Glucoside [extracellular space] <=> Tempol 1-O-Glucuronide And 4-O-Glucoside [periplasm] | several | - | - | -
TPNO_1GLC_4Gt2pp: Glucuronate transport in via proton symport Tempol 1-O-Glucuronide And 4-O-Glucoside, periplasmatic | H+ [periplasm] + Tempol 1-O-Glucuronide And 4-O-Glucoside [periplasm] => H+ [cytosol] + Tempol 1-O-Glucuronide And 4-O-Glucoside [cytosol] | several | - | - | -
TPNO_4GLCtex: Tempol 4-O-Glucuronide diffusion extracellular to periplasm | Tempol 4-O-Glucuronide [extracellular space] <=> Tempol 4-O-Glucuronide [periplasm] | several | - | - | -
TPNO_4GLCt2pp: Glucuronate transport in via proton symport Tempol 4-O-Glucuronide, periplasmatic | H+ [periplasm] + Tempol 4-O-Glucuronide [periplasm] => H+ [cytosol] + Tempol 4-O-Glucuronide [cytosol] | several | - | - | -
TPNO_4Gtepp: beta-glucuronidase reaction product export Tempol 4-O-Glucoside, periplasmatic | Tempol 4-O-Glucoside [cytosol] => Tempol 4-O-Glucoside [periplasm] | several | - | - | -
TPNO_4Gtex: Tempol 4-O-Glucoside diffusion extracellular to periplasm | Tempol 4-O-Glucoside [extracellular space] <=> Tempol 4-O-Glucoside [periplasm] | several | - | - | -
TREtex: Trehalose diffusion extracellular to periplasm | Trehalose [extracellular space] <=> Trehalose [periplasm] | several | - | - | -
TREptspp: trehalose transport via PEP:Pyr PTS, periplasmatic | Phosphoenolpyruvate [cytosol] + Trehalose [periplasm] => Pyruvate [cytosol] + alpha,alpha-Trehalose 6-phosphate [cytosol] | several | 2.7.1.69 | - | -
TRP_Ltex: L-tryptophan diffusion extracellular to periplasm | L-tryptophan [extracellular space] <=> L-tryptophan [periplasm] | several | - | - | -
TRPt2rpp: L-tryptophan reversible transport via proton symport, periplasmatic | H+ [periplasm] + L-tryptophan [periplasm] <=> H+ [cytosol] + L-tryptophan [cytosol] | several | - | - | -
TSACMGLUCtex: thiomethyl-sulphoxide-acetaminophen-glucuronide diffusion extracellular to periplasm | thiomethyl-sulphoxide-acetaminophen-glucuronide [extracellular space] <=> thiomethyl-sulphoxide-acetaminophen-glucuronide [periplasm] | several | - | - | -
TSACMGLUCt2pp: Glucuronate transport in via proton symport thiomethyl-sulphoxide-acetaminophen-glucuronide, periplasmatic | H+ [periplasm] + thiomethyl-sulphoxide-acetaminophen-glucuronide [periplasm] => H+ [cytosol] + thiomethyl-sulphoxide-acetaminophen-glucuronide [cytosol] | several | - | - | -
TSULtex: thiosulfate(2-) diffusion extracellular to periplasm | thiosulfate(2-) [extracellular space] <=> thiosulfate(2-) [periplasm] | several | - | - | -
TSULabcpp: thiosulfate transport via ABC system, periplasmatic | ATP [cytosol] + H2O [cytosol] + thiosulfate(2-) [periplasm] => ADP [cytosol] + H+ [cytosol] + phosphate [cytosol] + thiosulfate(2-) [cytosol] | several | 3.6.3.25 | - | -
TTDCAtex: tetradecanoate (n-C14:0) diffusion extracellular to periplasm | tetradecanoate (n-C14:0) [extracellular space] <=> tetradecanoate (n-C14:0) [periplasm] | several | - | - | -
TTDCAt2pp: Tetradecanoate transport via proton symport, periplasmatic | H+ [periplasm] + tetradecanoate (n-C14:0) [periplasm] => H+ [cytosol] + tetradecanoate (n-C14:0) [cytosol] | several | - | - | -
TYR_Ltex: L-tyrosine diffusion extracellular to periplasm | L-tyrosine [extracellular space] <=> L-tyrosine [periplasm] | several | - | - | -
TYRt2rpp: L-tyrosine reversible transport via proton symport, periplasmatic | H+ [periplasm] + L-tyrosine [periplasm] <=> H+ [cytosol] + L-tyrosine [cytosol] | several | - | - | -
URAtex: uracil diffusion extracellular to periplasm | uracil [extracellular space] <=> uracil [periplasm] | several | - | - | -
URAt2pp: uracil transport in via proton symport, periplasmatic | H+ [periplasm] + uracil [periplasm] => H+ [cytosol] + uracil [cytosol] | several | - | - | -
URItex: Uridine diffusion extracellular to periplasm | Uridine [extracellular space] <=> Uridine [periplasm] | several | - | - | -
URIt2rpp: Uridine Transport in via Proton Symport Reversible, periplasmatic | H+ [periplasm] + Uridine [periplasm] <=> H+ [cytosol] + Uridine [cytosol] | several | - | - | -
URIt4pp: Uridine Transport in via Sodium Symport, periplasmatic | Sodium [periplasm] + Uridine [periplasm] => Sodium [cytosol] + Uridine [cytosol] | several | - | - | -
VAL_Ltex: L-valine diffusion extracellular to periplasm | L-valine [extracellular space] <=> L-valine [periplasm] | several | - | - | -
VALabcpp: L-valine transport via ABC system, periplasmatic | ATP [cytosol] + H2O [cytosol] + L-valine [periplasm] => ADP [cytosol] + H+ [cytosol] + phosphate [cytosol] + L-valine [cytosol] | several | - | - | -
VALt2rpp: L-valine reversible transport via proton symport, periplasmatic | H+ [periplasm] + L-valine [periplasm] <=> H+ [cytosol] + L-valine [cytosol] | several | - | - | -
XANtex: Xanthine diffusion extracellular to periplasm | Xanthine [extracellular space] <=> Xanthine [periplasm] | several | - | - | -
XANt2pp: xanthine transport in via proton symport, periplasmatic | H+ [periplasm] + Xanthine [periplasm] => H+ [cytosol] + Xanthine [cytosol] | several | - | - | -
XYL_Dtex: aldehydo-D-xylose diffusion extracellular to periplasm | aldehydo-D-xylose [extracellular space] <=> aldehydo-D-xylose [periplasm] | several | - | - | -
XYLabcpp: D-xylose transport via ABC system, periplasmatic | ATP [cytosol] + H2O [cytosol] + aldehydo-D-xylose [periplasm] => ADP [cytosol] + H+ [cytosol] + phosphate [cytosol] + aldehydo-D-xylose [cytosol] | several | - | - | -
XYLtpp: D-Xylose Reversible Transport, periplasmatic | aldehydo-D-xylose [periplasm] <=> aldehydo-D-xylose [cytosol] | several | - | - | -
ZN2tex: Zinc diffusion extracellular to periplasm | Zinc [extracellular space] <=> Zinc [periplasm] | several | - | - | -
ZNabcpp: zinc transport via ABC system, periplasmatic | ATP [cytosol] + H2O [cytosol] + Zinc [periplasm] => ADP [cytosol] + H+ [cytosol] + phosphate [cytosol] + Zinc [cytosol] | several | 3.6.3.5 | - | -